Cardiolipin Biosynthesis CL(22:5(4Z,7Z,10Z,13Z,16Z)/22:5(4Z,7Z,10Z,13Z,16Z)/22:6(4Z,7Z,10Z,13Z,16Z,19Z)/16:1(9Z)) (SMP0095457, PW096478)

Organism: Rattus norvegicus
Category: Metabolic

Description
Cardiolipin (CL) is an important component of the inner mitochondrial membrane where it constitutes about 20% of the total lipid composition. It is essential for the optimal function of numerous enzymes that are involved in mitochondrial energy metabolism (Wikipedia). Cardiolipin biosynthesis occurs mainly in the mitochondria, but there also exists an alternative synthesis route for CDP-diacylglycerol that takes place in the endoplasmic reticulum. This second route may supplement this pathway. All membrane-localized enzymes are coloured dark green in the image. First, dihydroxyacetone phosphate (or glycerone phosphate) from glycolysis is used by the cytosolic enzyme glycerol-3-phosphate dehydrogenase [NAD(+)] to synthesize sn-glycerol 3-phosphate. Second, the mitochondrial outer membrane enzyme glycerol-3-phosphate acyltransferase esterifies an acyl-group to the sn-1 position of sn-glycerol 3-phosphate to form 1-acyl-sn-glycerol 3-phosphate (lysophosphatidic acid or LPA). Third, the enzyme 1-acyl-sn-glycerol-3-phosphate acyltransferase converts LPA into phosphatidic acid (PA or 1,2-diacyl-sn-glycerol 3-phosphate) by esterifying an acyl-group to the sn-2 position of the glycerol backbone. PA is then transferred to the inner mitochondrial membrane to continue cardiolipin synthesis. Fourth, magnesium-dependent phosphatidate cytidylyltransferase catalyzes the conversion of PA into CDP-diacylglycerol. Fifth, CDP-diacylglycerol--glycerol-3-phosphate 3-phosphatidyltransferase synthesizes phosphatidylglycerophosphate (PGP). Sixth, phosphatidylglycerophosphatase and protein-tyrosine phosphatase dephosphorylates PGP to form phosphatidylglycerol (PG). Last, cardiolipin synthase catalyzes the synthesis of cardiolipin by transferring a phosphatidyl group from a second CDP-diacylglycerol to PG. It requires a divalent metal cation cofactor.

Proteins
Phosphatidate cytidylyltransferase (Cds2, G3V8W2); Phosphatidylglycerophosphatase and protein-tyrosine phosphatase 1 (Ptpmt1, G3V7B6); CDP-diacylglycerol--glycerol-3-phosphate 3-phosphatidyltransferase (Pgs1, D4A5W8); Cardiolipin synthase (CMP-forming) (Crls1, Q5U2V5); Glycerol-3-phosphate dehydrogenase [NAD(+)] (Gpd1l, D3ZAP9); Glycerol-3-phosphate acyltransferase 2, mitochondrial (Gpat2, D3ZI76); 1-acylglycerol-3-phosphate O-acyltransferase 1

Metabolites
CDP-DG(22:5(4Z,7Z,10Z,13Z,16Z)/22:5(4Z,7Z,10Z,13Z,16Z)); CDP-DG(22:6(4Z,7Z,10Z,13Z,16Z,19Z)/16:1(9Z)); CL(22:5(4Z,7Z,10Z,13Z,16Z)/22:5(4Z,7Z,10Z,13Z,16Z)/22:6(4Z,7Z,10Z,13Z,16Z,19Z)/16:1(9Z)); Coenzyme A; Cytidine monophosphate; Cytidine triphosphate; Dihydroxyacetone phosphate; Glycerol 3-phosphate; Hydrogen Ion; LPA(22:5(4Z,7Z,10Z,13Z,16Z)/0:0); NAD; NADH; Osbondoyl-CoA; PA(22:5(4Z,7Z,10Z,13Z,16Z)/22:5(4Z,7Z,10Z,13Z,16Z)); PG(22:5(4Z,7Z,10Z,13Z,16Z)/22:5(4Z,7Z,10Z,13Z,16Z)); PGP(22:5(4Z,7Z,10Z,13Z,16Z)/22:5(4Z,7Z,10Z,13Z,16Z)); Phosphate; Pyrophosphate; Water

Steps
1. NADH + Dihydroxyacetone phosphate + Hydrogen Ion => NAD + Glycerol 3-phosphate; catalyst: Glycerol-3-phosphate dehydrogenase [NAD(+)], cytoplasmic (Gpd1l)
2. Osbondoyl-CoA + Glycerol 3-phosphate => Coenzyme A + LPA(22:5(4Z,7Z,10Z,13Z,16Z)/0:0); catalyst: Glycerol-3-phosphate acyltransferase 2, mitochondrial (Gpat2)
3. Osbondoyl-CoA + LPA(22:5(4Z,7Z,10Z,13Z,16Z)/0:0) => Coenzyme A + PA(22:5(4Z,7Z,10Z,13Z,16Z)/22:5(4Z,7Z,10Z,13Z,16Z)); catalyst: 1-acylglycerol-3-phosphate O-acyltransferase 1
4. Transport: PA(22:5(4Z,7Z,10Z,13Z,16Z)/22:5(4Z,7Z,10Z,13Z,16Z)) [Mitochondrial Outer Membrane] => PA(22:5(4Z,7Z,10Z,13Z,16Z)/22:5(4Z,7Z,10Z,13Z,16Z)) [Mitochondrial Inner Membrane]
5. Cytidine triphosphate + PA(22:5(4Z,7Z,10Z,13Z,16Z)/22:5(4Z,7Z,10Z,13Z,16Z)) => CDP-DG(22:5(4Z,7Z,10Z,13Z,16Z)/22:5(4Z,7Z,10Z,13Z,16Z)) + Pyrophosphate; catalyst: Phosphatidate cytidylyltransferase (Cds2); EC 2.7.7.41
6. CDP-DG(22:5(4Z,7Z,10Z,13Z,16Z)/22:5(4Z,7Z,10Z,13Z,16Z)) + Glycerol 3-phosphate => Cytidine monophosphate + PGP(22:5(4Z,7Z,10Z,13Z,16Z)/22:5(4Z,7Z,10Z,13Z,16Z)); catalyst: CDP-diacylglycerol--glycerol-3-phosphate 3-phosphatidyltransferase (Pgs1); EC 2.7.8.5
7. Water + PGP(22:5(4Z,7Z,10Z,13Z,16Z)/22:5(4Z,7Z,10Z,13Z,16Z)) => Phosphate + PG(22:5(4Z,7Z,10Z,13Z,16Z)/22:5(4Z,7Z,10Z,13Z,16Z)); catalyst: Phosphatidylglycerophosphatase and protein-tyrosine phosphatase 1 (Ptpmt1)
8. PG(22:5(4Z,7Z,10Z,13Z,16Z)/22:5(4Z,7Z,10Z,13Z,16Z)) + CDP-DG(22:6(4Z,7Z,10Z,13Z,16Z,19Z)/16:1(9Z)) => Cytidine monophosphate + CL(22:5(4Z,7Z,10Z,13Z,16Z)/22:5(4Z,7Z,10Z,13Z,16Z)/22:6(4Z,7Z,10Z,13Z,16Z,19Z)/16:1(9Z)); catalyst: Cardiolipin synthase (CMP-forming) (Crls1)

Linked pathways
Glycolysis via Dihydroxyacetone phosphate